# Degradation of aromatic compounds - Pipistrellus kuhlii (Kuhl's pipistrelle)
KEGG pathway pkl01220
Organism: Pipistrellus kuhlii (Kuhl's pipistrelle) (Eukaryotes > Animals > Mammals > Chiroptera)
Genes are placed on KEGG's reference pathway by orthology. The organism may not use every step.
Class: Pathway map

Microorganisms are known to be capable of degrading diverse chemical substances including man-made chemicals in the environment that are mostly aromatic compounds. This diagram illustrates combination patterns of reaction modules for biodegradation of aromatic compounds, consisting of three main types of ring dihydroxylation modules, followed by meta- or ortho-cleavage modules, together with an optional preprocessing module for converting methyl group to carboxyl group on the aromatic ring.

Reactions:
* epsilon-Caprolactone => 6-Hydroxyhexanoic acid. epsilon-Caprolactone + H2O <=> 6-Hydroxyhexanoic acid (R03751, EC 3.1.1.17). Catalysed by gluconolactonase: RGN (118731781).
* 6-Hydroxyhexanoic acid => Adipate semialdehyde. 6-Hydroxyhexanoic acid + NADP+ <=> Adipate semialdehyde + NADPH + H+ (R05231, EC 1.1.1.2). Catalysed by alcohol dehydrogenase (NADP+): AKR1A1 (118723856).
* 1-Hydroxymethylnaphthalene => 1-Naphthaldehyde. 1-Hydroxymethylnaphthalene + NAD+ <=> 1-Naphthaldehyde + NADH + H+ (R06917, EC 1.1.1.1). Catalysed by S-(hydroxymethyl)glutathione dehydrogenase / alcohol dehydrogenase: 118703748, 118724133.
* (2-Naphthyl)methanol => 2-Naphthaldehyde. (2-Naphthyl)methanol + NAD+ <=> 2-Naphthaldehyde + NADH + H+ (R06927, EC 1.1.1.1). Catalysed by S-(hydroxymethyl)glutathione dehydrogenase / alcohol dehydrogenase: 118703748, 118724133.
